Nucleotide sugar metabolism in Phaeodactylum tricornutum CCAP 1055/1
Subsystem of modelPtHT (jdtibochab/sensitivityAnalysis), a genome-scale metabolic model of Phaeodactylum tricornutum CCAP 1055/1. It holds 10 reactions and 9 genes.

1. UTP-glucose-1-phosphate uridylyltransferase (irreversible), EC 2.7.7.64, 2.7.7.9
   H+ + UTP + D-Glucose 1-phosphate → Diphosphate + UDPglucose  (cytosol)
   Genes: PHATRDRAFT_54493

2. UDPglucose 4-epimerase, EC 5.1.3.2
   UDPglucose ⇌ UDPgalactose  (cytosol)
   Genes: PHATRDRAFT_27190

3. UDP-beta-L-rhamnose synthase
   H+ + NADPH + UDPglucose → H2O + NADP+ + UDP-beta-L-rhamnose  (cytosol)
   Genes: PHATRDRAFT_47152 or PHATRDRAFT_23281

4. UTP:alpha-D-glucose-1-phosphate uridylyltransferase
   H+ + D-Glucose 1-phosphate + UTP → Diphosphate + UDPglucose  (chloroplast)
   Genes: PHATRDRAFT_23639

5. UDP-galactose 4-epimerase
   UDPglucose ⇌ UDPgalactose  (chloroplast)
   Genes: PHATRDRAFT_46785

6. Galactokinase, EC 2.7.1.6
   ATP + D-Galactose → H+ + ADP + Alpha-D-Galactose 1-phosphate  (cytosol)
   Genes: GALK1 [PHATRDRAFT_3369]

7. Galactose 1 phosphate uridylyltransferase, EC 2.7.7.10, 2.7.7.64
   H+ + UTP + Alpha-D-Galactose 1-phosphate → Diphosphate + UDPgalactose  (cytosol)
   Genes: PHATRDRAFT_54493

8. UDP-D-glucuronate decarboxylase, EC 4.1.1.35
   H+ + UDP-D-glucuronate → CO2 + UDP-D-xylose  (cytosol)
   Genes: PHATRDRAFT_41531 [Phatr3_EG00041]

9. UDP-L-arabinose 4-epimerase, EC 5.1.3.5
   UDP-D-xylose ⇌ UDP-L-arabinose  (cytosol)
   Genes: PHATRDRAFT_27190

10. GDP-mannose-3-sulftransferase
   GDP-D-mannose + 3'-Phosphoadenylyl sulfate → H+ + Adenosine 3',5'-bisphosphate + GDP-mannose-2-sulfate  (cytosol)
   Genes: PHATRDRAFT_35253